A KEGG organism pathway
Organism: Escherichia coli O44:H18 042 (EAEC) (Prokaryotes > Bacteria > Enterobacteria > Escherichia)
Genes are placed on KEGG's reference pathway by orthology. The organism may not use every step.

Reaction sequence 1:
(1) D-Fructose 6-phosphate => D-Glucosamine 6-phosphate. L-Glutamine + D-Fructose 6-phosphate <=> L-Glutamate + D-Glucosamine 6-phosphate (R00768, EC 2.6.1.16). Catalysed by glutamine---fructose-6-phosphate transaminase (isomerizing): glmS (EC042_4115).
(2) D-Glucosamine 6-phosphate => alpha-D-Glucosamine 1-phosphate. alpha-D-Glucosamine 1-phosphate <=> D-Glucosamine 6-phosphate (R02060, EC 5.4.2.10). Catalysed by phosphoglucosamine mutase: glmM (EC042_3467).
(3) alpha-D-Glucosamine 1-phosphate => N-Acetyl-alpha-D-glucosamine 1-phosphate. Acetyl-CoA + alpha-D-Glucosamine 1-phosphate <=> CoA + N-Acetyl-alpha-D-glucosamine 1-phosphate (R05332, EC 2.3.1.157). Catalysed by bifunctional UDP-N-acetylglucosamine pyrophosphorylase / glucosamine-1-phosphate N-acetyltransferase: glmU (EC042_4116).
(4) N-Acetyl-alpha-D-glucosamine 1-phosphate => UDP-N-acetyl-alpha-D-glucosamine. UTP + N-Acetyl-alpha-D-glucosamine 1-phosphate <=> Diphosphate + UDP-N-acetyl-alpha-D-glucosamine (R00416, EC 2.7.7.23). Catalysed by bifunctional UDP-N-acetylglucosamine pyrophosphorylase / glucosamine-1-phosphate N-acetyltransferase: glmU.
(5) UDP-N-acetyl-alpha-D-glucosamine => UDP-N-acetyl-3-(1-carboxyvinyl)-D-glucosamine. Phosphoenolpyruvate + UDP-N-acetyl-alpha-D-glucosamine <=> UDP-N-acetyl-3-(1-carboxyvinyl)-D-glucosamine + Orthophosphate (R00660, EC 2.5.1.7). Catalysed by UDP-N-acetylglucosamine 1-carboxyvinyltransferase: murA (EC042_3479).
(6) UDP-N-acetyl-3-(1-carboxyvinyl)-D-glucosamine => UDP-N-acetylmuramate. UDP-N-acetylmuramate + NAD+ <=> UDP-N-acetyl-3-(1-carboxyvinyl)-D-glucosamine + NADH + H+ (R03191, EC 1.3.1.98). Catalysed by UDP-N-acetylmuramate dehydrogenase: murB (EC042_4344). Alternatively: UDP-N-acetylmuramate + NADP+ <=> UDP-N-acetyl-3-(1-carboxyvinyl)-D-glucosamine + NADPH + H+ (R03192, EC 1.3.1.98). Catalysed by UDP-N-acetylmuramate dehydrogenase: murB.

Reaction sequence 2:
(1) Sedoheptulose 7-phosphate <=> D-glycero-beta-D-manno-Heptose 7-phosphate (R05645, EC 5.3.1.28). Catalysed by D-sedoheptulose 7-phosphate isomerase: gmhA (EC042_0239).
(2) D-glycero-beta-D-manno-Heptose 7-phosphate => D-glycero-beta-D-manno-Heptose 1,7-bisphosphate. ATP + D-glycero-beta-D-manno-Heptose 7-phosphate <=> ADP + D-glycero-beta-D-manno-Heptose 1,7-bisphosphate (R05646, EC 2.7.1.167). Catalysed by D-beta-D-heptose 7-phosphate kinase / D-beta-D-heptose 1-phosphate adenosyltransferase: hldE (EC042_3345).
(3) D-glycero-beta-D-manno-Heptose 1,7-bisphosphate => D-glycero-beta-D-manno-Heptose 1-phosphate. D-glycero-beta-D-manno-Heptose 1,7-bisphosphate + H2O <=> D-glycero-beta-D-manno-Heptose 1-phosphate + Orthophosphate (R05647, EC 3.1.3.82). Catalysed by D-glycero-D-manno-heptose 1,7-bisphosphate phosphatase: gmhB (EC042_0199).
(4) D-glycero-beta-D-manno-Heptose 1-phosphate => ADP-D-glycero-beta-D-manno-heptose. ATP + D-glycero-beta-D-manno-Heptose 1-phosphate <=> Diphosphate + ADP-D-glycero-beta-D-manno-heptose (R05644, EC 2.7.7.70). Catalysed by D-beta-D-heptose 7-phosphate kinase / D-beta-D-heptose 1-phosphate adenosyltransferase: hldE.
(5) ADP-D-glycero-beta-D-manno-heptose <=> ADP-L-glycero-beta-D-manno-heptose (R05176, EC 5.1.3.20). Catalysed by ADP-L-glycero-D-manno-heptose 6-epimerase: rfaD (EC042_3929).

Reaction sequence 3:
(1) D-Ribulose 5-phosphate => D-Arabinose 5-phosphate. D-Arabinose 5-phosphate <=> D-Ribulose 5-phosphate (R01530, EC 5.3.1.13). Catalysed by arabinose-5-phosphate isomerase: kpsF (EC042_3230), kdsD (EC042_3487).
(2) D-Arabinose 5-phosphate => 3-Deoxy-D-manno-octulosonate 8-phosphate. 3-Deoxy-D-manno-octulosonate 8-phosphate + Orthophosphate <=> Phosphoenolpyruvate + D-Arabinose 5-phosphate + H2O (R03254, EC 2.5.1.55). Catalysed by 2-dehydro-3-deoxyphosphooctonate aldolase (KDO 8-P synthase): kdsA (EC042_1272).
(3) 3-Deoxy-D-manno-octulosonate 8-phosphate => 3-Deoxy-D-manno-octulosonate. 3-Deoxy-D-manno-octulosonate 8-phosphate + H2O <=> 3-Deoxy-D-manno-octulosonate + Orthophosphate (R03350, EC 3.1.3.45). Catalysed by 3-deoxy-D-manno-octulosonate 8-phosphate phosphatase (KDO 8-P phosphatase): kdsC (EC042_3488).
(4) 3-Deoxy-D-manno-octulosonate => CMP-3-deoxy-D-manno-octulosonate. CTP + 3-Deoxy-D-manno-octulosonate <=> Diphosphate + CMP-3-deoxy-D-manno-octulosonate (R03351, EC 2.7.7.38). Catalysed by 3-deoxy-manno-octulosonate cytidylyltransferase (CMP-KDO synthetase): kdsB (EC042_1008), kpsU (EC042_3233).

Reaction sequence 4:
(1) UDP-glucose => UDP-glucuronate. UDP-glucose + H2O + 2 NAD+ <=> UDP-glucuronate + 2 NADH + 2 H+ (R00286, EC 1.1.1.22). Catalysed by UDPglucose 6-dehydrogenase: ugd (EC042_2271).
(2) UDP-glucuronate => UDP-L-Ara4O. UDP-glucuronate + NAD+ <=> UDP-L-Ara4O + CO2 + NADH + H+ (R07658, EC 1.1.1.305). Catalysed by UDP-4-amino-4-deoxy-L-arabinose formyltransferase / UDP-glucuronic acid dehydrogenase (UDP-4-keto-hexauronic acid decarboxylating): arnA (EC042_2498).
(3) UDP-L-Ara4O => UDP-L-Ara4N. UDP-L-Ara4O + L-Glutamate <=> UDP-L-Ara4N + 2-Oxoglutarate (R07659, EC 2.6.1.87). Catalysed by UDP-4-amino-4-deoxy-L-arabinose-oxoglutarate aminotransferase: arnB (EC042_2496).
(4) UDP-L-Ara4N => UDP-L-Ara4FN. 10-Formyltetrahydrofolate + UDP-L-Ara4N <=> Tetrahydrofolate + UDP-L-Ara4FN (R07660, EC 2.1.2.13). Catalysed by UDP-4-amino-4-deoxy-L-arabinose formyltransferase / UDP-glucuronic acid dehydrogenase (UDP-4-keto-hexauronic acid decarboxylating): arnA.
(5) UDP-L-Ara4FN => Undecaprenyl phosphate alpha-L-Ara4FN. UDP-L-Ara4FN + di-trans,poly-cis-Undecaprenyl phosphate <=> Undecaprenyl phosphate alpha-L-Ara4FN + UDP (R07661, EC 2.4.2.53). Catalysed by undecaprenyl-phosphate 4-deoxy-4-formamido-L-arabinose transferase: arnC (EC042_2497).
(6) Undecaprenyl phosphate alpha-L-Ara4FN => Undecaprenyl phosphate alpha-L-Ara4N. Undecaprenyl phosphate alpha-L-Ara4FN + H2O <=> Undecaprenyl phosphate alpha-L-Ara4N + Formate (R07662, EC 3.5.1.-). Catalysed by undecaprenyl phosphate-alpha-L-ara4FN deformylase: EC042_2499.

Reaction sequence 5:
(1) D-Glucose 1-phosphate => dTDP-glucose. dTTP + D-Glucose 1-phosphate <=> Diphosphate + dTDP-glucose (R02328, EC 2.7.7.24). Catalysed by glucose-1-phosphate thymidylyltransferase: rffH (EC042_4166).
(2) dTDP-glucose => dTDP-4-oxo-6-deoxy-D-glucose. dTDP-glucose <=> dTDP-4-oxo-6-deoxy-D-glucose + H2O (R06513, EC 4.2.1.46). Catalysed by dTDP-glucose 4,6-dehydratase: rffG (EC042_4165).
(3) dTDP-4-oxo-6-deoxy-D-glucose => dTDP-4-amino-4,6-dideoxy-D-galactose. dTDP-4-amino-4,6-dideoxy-D-galactose + 2-Oxoglutarate <=> dTDP-4-oxo-6-deoxy-D-glucose + L-Glutamate (R04438, EC 2.6.1.59). Catalysed by dTDP-4-amino-4,6-dideoxygalactose transaminase: rffA (EC042_4168).
(4) dTDP-4-amino-4,6-dideoxy-D-galactose => dTDP-4-acetamido-4,6-dideoxy-alpha-D-galactose. Acetyl-CoA + dTDP-4-amino-4,6-dideoxy-D-galactose <=> CoA + dTDP-4-acetamido-4,6-dideoxy-alpha-D-galactose (R10142, EC 2.3.1.210). Catalysed by dTDP-4-amino-4,6-dideoxy-D-galactose acyltransferase: rffC (EC042_4167).

Reaction sequence 6:
(1) alpha-D-Glucose => alpha-D-Glucose 6-phosphate. ATP + alpha-D-Glucose <=> ADP + alpha-D-Glucose 6-phosphate (R01786, EC 2.7.1.2). Catalysed by glucokinase: glk (EC042_2607).
(2) alpha-D-Glucose 6-phosphate => D-Glucose 1-phosphate. D-Glucose 1-phosphate <=> alpha-D-Glucose 6-phosphate (R00959, EC 5.4.2.2). Catalysed by phosphoglucomutase: pgm (EC042_0716).
(3) D-Glucose 1-phosphate => UDP-glucose. UTP + D-Glucose 1-phosphate <=> Diphosphate + UDP-glucose (R00289, EC 2.7.7.9). Catalysed by UTP--glucose-1-phosphate uridylyltransferase: galU (EC042_1291), galF (EC042_2279).

Reaction sequence 7:
(1) D-Fructose 6-phosphate <=> D-Mannose 6-phosphate. D-Mannose 6-phosphate <=> D-Fructose 6-phosphate (R00772, EC 5.3.1.8). Catalysed by mannose-6-phosphate isomerase: manA (EC042_1781).
(2) D-Mannose 6-phosphate <=> D-Mannose 1-phosphate (R01818, EC 5.4.2.8). Catalysed by phosphomannomutase: EC042_2275, manB (EC042_2285).
(3) D-Mannose 1-phosphate => GDP-mannose. GTP + D-Mannose 1-phosphate <=> Diphosphate + GDP-mannose (R00885, EC 2.7.7.13). Catalysed by mannose-1-phosphate guanylyltransferase: EC042_2276, manC (EC042_2286).

Reaction sequence 8:
(1) alpha-D-Galactose => alpha-D-Galactose 1-phosphate. ATP + alpha-D-Galactose <=> ADP + alpha-D-Galactose 1-phosphate (R01092, EC 2.7.1.6). Catalysed by galactokinase: galK (EC042_0777).
(2) alpha-D-Galactose 1-phosphate => UDP-alpha-D-galactose. UDP-glucose + alpha-D-Galactose 1-phosphate <=> D-Glucose 1-phosphate + UDP-alpha-D-galactose (R00955, EC 2.7.7.12). Catalysed by UDPglucose--hexose-1-phosphate uridylyltransferase: galT (EC042_0778).

Reaction sequence 9:
(1) GDP-mannose => GDP-4-dehydro-6-deoxy-D-mannose. GDP-mannose <=> GDP-4-dehydro-6-deoxy-D-mannose + H2O (R00888, EC 4.2.1.47). Catalysed by GDPmannose 4,6-dehydratase: gmd (EC042_2290).
(2) GDP-4-dehydro-6-deoxy-D-mannose => GDP-L-fucose. GDP-L-fucose + NADP+ <=> GDP-4-dehydro-6-deoxy-D-mannose + NADPH + H+ (R05692, EC 1.1.1.271). Catalysed by GDP-L-fucose synthase: fcl (EC042_2289).

Reaction sequence 10:
(1) UDP-N-acetyl-alpha-D-glucosamine <=> UDP-N-acetyl-D-mannosamine (R00420, EC 5.1.3.14). Catalysed by UDP-N-acetylglucosamine 2-epimerase (non-hydrolysing): rffE (EC042_4163).
(2) UDP-N-acetyl-D-mannosamine => UDP-N-acetyl-D-mannosaminouronate. UDP-N-acetyl-D-mannosamine + 2 NAD+ + H2O <=> UDP-N-acetyl-D-mannosaminouronate + 2 NADH + 2 H+ (R03317, EC 1.1.1.336). Catalysed by UDP-N-acetyl-D-mannosaminuronic acid dehydrogenase: rffD (EC042_4164).

Reaction sequence 11 (genes listed for only part of it):
(1) Sedoheptulose 7-phosphate <=> D-glycero-alpha-D-manno-Heptose 7-phosphate (R09769, EC 5.3.1.28). Catalysed by D-sedoheptulose 7-phosphate isomerase: gmhA.
(2) D-glycero-alpha-D-manno-Heptose 7-phosphate => D-glycero-alpha-D-manno-Heptose 1,7-bisphosphate. Reaction R09770. No gene is listed for this step.
(3) D-glycero-alpha-D-manno-Heptose 1,7-bisphosphate => D-glycero-alpha-D-manno-Heptose 1-phosphate. D-glycero-alpha-D-manno-Heptose 1,7-bisphosphate + H2O <=> D-glycero-alpha-D-manno-Heptose 1-phosphate + Orthophosphate (R09771, EC 3.1.3.83). Catalysed by D-glycero-D-manno-heptose 1,7-bisphosphate phosphatase: gmhB.
(4) D-glycero-alpha-D-manno-Heptose 1-phosphate => GDP-D-glycero-alpha-D-manno-heptose. Reaction R09772. No gene is listed for this step.

Further reactions:
1,6-Anhydro-N-acetyl-beta-muramate => N-Acetylmuramic acid 6-phosphate. ATP + 1,6-Anhydro-N-acetyl-beta-muramate + H2O <=> ADP + N-Acetylmuramic acid 6-phosphate (R12755, EC 2.7.1.170). Catalysed by anhydro-N-acetylmuramic acid kinase: anmK (EC042_1809).
UDP-glucose <=> UDP-alpha-D-galactose (R00291, EC 5.1.3.2). Catalysed by UDP-glucose 4-epimerase: galE (EC042_0779).
D-Glucose 1-phosphate => ADP-glucose. ATP + D-Glucose 1-phosphate <=> Diphosphate + ADP-glucose (R00948, EC 2.7.7.27). Catalysed by glucose-1-phosphate adenylyltransferase: glgC (EC042_3697).
alpha-D-Glucose 6-phosphate <=> D-Fructose 6-phosphate (R13199, EC 5.3.1.9). Catalysed by glucose-6-phosphate isomerase: pgi (EC042_4395).
D-Fructose => D-Fructose 6-phosphate. ATP + D-Fructose <=> ADP + D-Fructose 6-phosphate (R00760, EC 2.7.1.4). Catalysed by fructokinase: mak (EC042_0427).

The pathway described above: Biosynthesis of nucleotide sugars - Escherichia coli O44:H18 042 (EAEC)
KEGG pathway elo01250
Class: Pathway map

Modules complete in this genome:
CMP-KDO biosynthesis, ribulose-5P => CMP-KDO (M00063)
ADP-LDmanHep biosynthesis, sedoheptulose-7P => ADP-LDmanHep (M00064)
UDP-Glc biosynthesis, Glc => UDP-Glc (M00549)
Und-P-alpha-L-Ara4N biosynthesis, UDP-Glc => UDP-L-Ara4FN => Und-P-alpha-L-Ara4N (M00761)
UDP-Gal biosynthesis, Gal => UDP-Gal (M00554)
UDP-GlcNAc biosynthesis, prokaryotes, Fru-6P => UDP-GlcNAc (M00909)
UDP-MurNAc biosynthesis, Fru-6P => UDP-MurNAc (M00995)
GDP-L-Fuc biosynthesis, GDP-Man => GDP-L-Fuc (M01016)
UDP-ManNAcA biosynthesis, UDP-GlcNAc => UDP-ManNAcA (M01014)
dTDP-D-Fuc4NAc biosynthesis, Glc-1P => dTDP-D-Fuc4NAc (M01025)
GDP-Man biosynthesis, Fru-6P => GDP-Man (M01000)
